superpathway of glucose and xylose degradation in an organism or community that the file does not name
Subsystem of output_orthofinder_from_LF82 (PaulineGHG/aucomana), a genome-scale metabolic model of an organism or community that the file does not name. It holds 7 reactions and 10 genes.

1. enolase (2PGADEHYDRAT-RXN)
   2-phospho-D-glycerate <-> H2O + phosphoenolpyruvate  (cytosol)
   Genes: EC042_2978

2. Pyruvate kinase II (PEPDEPHOS-RXN)
   H+ + phosphoenolpyruvate + ADP -> pyruvate + ATP  (cytosol)
   Genes: (EC042_2021) or (EC042_1843)

3. D-lactate dehydrogenase (DLACTDEHYDROGNAD-RXN)
   (R)-lactate + NAD+ <-> pyruvate + NADH + H+  (cytosol)
   Genes: (EC042_2366) or (EC042_1527)

4. Transketolase 2 (2TRANSKETO-RXN)
   D-erythrose 4-phosphate + D-xylulose 5-phosphate <-> β-D-fructofuranose 6-phosphate + D-glyceraldehyde 3-phosphate  (cytosol)
   Genes: EC042_2664

5. glyceraldehyde-3-phosphate dehydrogenase c (GAPOXNPHOSPHN-RXN)
   D-glyceraldehyde 3-phosphate + phosphate + NAD+ <-> H+ + 3-phospho-D-glyceroyl phosphate + NADH  (cytosol)
   Genes: (EC042_1547) or (EC042_1945)

6. Phosphoglycerate kinase (PHOSGLYPHOS-RXN)
   3-phospho-D-glycerate + ATP <-> 3-phospho-D-glyceroyl phosphate + ADP  (cytosol)
   Genes: EC042_3135

7. phosphoglycerate mutase gpmB (3PGAREARR-RXN)
   2-phospho-D-glycerate <-> 3-phospho-D-glycerate  (cytosol)
   Genes: EC042_4892

Genes: EC042_2978, EC042_2664, EC042_4892, EC042_2366, EC042_1527, EC042_1547, EC042_1945, EC042_2021, EC042_1843, EC042_3135